Model Exported from COBRA Toolbox (emilpaulitz/PCM): MetaCyc:Calvin-Benson-Bassham cycle
Organism: an organism or community that the file does not name
11 reactions and 19 genes.

reaction | equation | compartment | EC | gene rule | PMID
R00762: D-Fructose-1,6-bisphosphate 1-phosphohydrolase | H2O, water + Fructose 1,6-bisphosphate → Orthophosphate + 2 H+, proton + D-Fructose 6-phosphate | chloroplast | 3.1.3.11 | ATBla_1_3G49660 | -
R01063: D-glyceraldehyde-3-phosphate:NADP+ oxidoreductase (phosphorylating) | NADPH + H+, proton + 3-Phospho-D-glyceroyl phosphate → NADP+ + Orthophosphate + Glyceraldehyde 3-phosphate | chloroplast | 1.2.1.13, 1.2.1.59 | ATBla_1_3G35670 or (ATBla_1_1G21820 and ATBla_1_1G41920) or (ATBla_1_1G21820 and ATBla_1_3G35670) or (ATBla_1_1G41920 and ATBla_1_3G35670) | -
R01015: D-glyceraldehyde-3-phosphate aldose-ketose-isomerase | Glyceraldehyde 3-phosphate ⇌ glycerone phosphate | chloroplast | 5.3.1.1 | ATBla_1_2G21180 | -
R01068: D-fructose-1,6-bisphosphate D-glyceraldehyde-3-phosphate-lyase (glycerone-phosphate-forming) | Fructose 1,6-bisphosphate ⇌ 4 H+, proton + glycerone phosphate + Glyceraldehyde 3-phosphate | chloroplast | 4.1.2.13 | ATBla_1_2G10120 or ATBla_1_2G21350 or ATBla_1_4G45840 | -
R01067: D-Fructose 6-phosphate:D-glyceraldehyde-3-phosphate glycolaldehyde transferase | D-Fructose 6-phosphate + Glyceraldehyde 3-phosphate ⇌ 2 H+, proton + Xylulose 5-phosphate + Erythrose 4-phosphate | chloroplast | 2.2.1.1 | ATBla_1_2G44520 or ATBla_1_3G55910 | -
R01529: D-Ribulose-5-phosphate 3-epimerase | Ribulose 5-phosphate ⇌ Xylulose 5-phosphate | chloroplast | 5.1.3.1 | ATBla_1_5G60130 | -
R01829: sedoheptulose 1,7-bisphosphate D-glyceraldehyde-3-phosphate-lyase | Sedoheptulose 1,7-bisphosphate ⇌ glycerone phosphate + Erythrose 4-phosphate | chloroplast | 4.1.2.13 | ATBla_1_2G10120 or ATBla_1_2G21350 or ATBla_1_4G45840 | -
R01845: Sedoheptulose 1,7-bisphosphate 1-phosphohydrolase | H2O, water + Sedoheptulose 1,7-bisphosphate → Orthophosphate + Sedoheptulose 7-phosphate | chloroplast | 3.1.3.11, 3.1.3.37 | ATBla_1_3G51350 | -
Ru5PK_h: Ru5P kinase | Adenosine 5-triphosphate + Ribulose 5-phosphate → Adenosine 5-diphosphate + H+, proton + Ribulose 1,5-bisphosphate | chloroplast | 2.7.1.19 | ATBla_1_1G38600 | -
R01512: ATP:3-phospho-D-glycerate 1-phosphotransferase | Adenosine 5-triphosphate + 3-Phosphoglycerate ⇌ Adenosine 5-diphosphate + 3-Phospho-D-glyceroyl phosphate | chloroplast | 2.7.2.3 | ATBla_1_1G51300 or ATBla_1_3G21590 | -
RBC_h: RuBisCO | H2O, water + CO2, carbon dioxide + Ribulose 1,5-bisphosphate → 2 H+, proton + 2 3-Phosphoglycerate + rubisco carboxylation/oxygenation constraint | chloroplast | 4.1.1.39 | (ATBla_1_1G59590 and AtCg00490) or (ATBla_1_5G37930 and AtCg00490) or (ATBla_1_5G37940 and AtCg00490) | -

Genes: ATBla_1_3G49660, ATBla_1_2G21180, ATBla_1_3G35670, ATBla_1_1G21820, ATBla_1_1G41920, ATBla_1_2G44520, ATBla_1_3G55910, ATBla_1_2G10120, ATBla_1_2G21350, ATBla_1_4G45840, ATBla_1_1G51300, ATBla_1_3G21590, ATBla_1_5G60130, ATBla_1_3G51350, ATBla_1_1G59590, AtCg00490, ATBla_1_5G37930, ATBla_1_5G37940, ATBla_1_1G38600